Redox Metabolism in an organism or community that the file does not name
Subsystem of SRR9274703.asm1 (Gibbons-Lab/2021_microbiome_course_data), a genome-scale metabolic model of an organism or community that the file does not name. It holds 5 reactions and 5 genes.
The model file names no subsystems; reactions are grouped by the subsystem or pathway that their identifiers have in BiGG, VMH, KEGG or MetaCyc, so a group may be only a fragment of its pathway.

1. Aldehyde dehydrogenase  formaldehyde  NAD (ALDD1), EC 1.2.1.46
   Formaldehyde + H2O + Nicotinamide adenine dinucleotide -> Formate + 2 H+ + Nicotinamide adenine dinucleotide - reduced  (cytosol)
   Genes: k141_147_166

2. CYTBD2
   2 H+ [cytosol] + Menaquinol 8 [cytosol] + 0.5 O2 [cytosol] -> H2O [cytosol] + 2 H+ [extracellular space] + Menaquinone 8 [cytosol]
   Genes: k141_37_77

3. Nitronate Monooxygenase (NMO)
   Ethanolamine + Reduced FMN + O2 -> Acetaldehyde + FMN C17H19N4O9P + Nitrite + 6 H+  (cytosol)
   Genes: k141_110_6

4. CMCBTFL
   Carboxymycobactin T (R=8 carbon, final carbon is carboxyl group) [cytosol] + Iron (Fe3+) [extracellular space] -> Iron(III) chelated carboxymycobactin T (R=8 carbon, final carbon is carboxyl group) [cytosol]
   Genes: k141_50_105 and k141_50_107

5. CMCBTFU
   Iron(III) chelated carboxymycobactin T (R=8 carbon, final carbon is carboxyl group) -> Carboxymycobactin T (R=8 carbon, final carbon is carboxyl group) + Iron (Fe3+) + H+  (cytosol)
   Genes: k141_50_105 and k141_50_107

Genes: k141_147_166, k141_50_105, k141_50_107, k141_37_77, k141_110_6